A KEGG organism pathway
Organism: Ereboglobus luteus (Prokaryotes > Bacteria > Verrucomicrobiota > Ereboglobus) (part 1 of 2)
Derived from the reference map by orthology, which does not show that the pathway is active here.

[Reaction sequence 1]
1) Pyruvate <=> (S)-2-Acetolactate. (S)-2-Acetolactate + CO2 <=> 2 Pyruvate (R00226, EC 2.2.1.6). Catalysed by acetolactate synthase I/II/III large subunit: ilvB (CKA38_01415), ilvB (CKA38_13760); acetolactate synthase I/III small subunit: CKA38_08725, ilvN (CKA38_13765).
2) (S)-2-Acetolactate <=> 3-Hydroxy-3-methyl-2-oxobutanoic acid (R05071, EC 1.1.1.86). Catalysed by ketol-acid reductoisomerase: CKA38_08730.
3) 3-Hydroxy-3-methyl-2-oxobutanoic acid <=> (R)-2,3-Dihydroxy-3-methylbutanoate. (R)-2,3-Dihydroxy-3-methylbutanoate + NADP+ <=> 3-Hydroxy-3-methyl-2-oxobutanoic acid + NADPH + H+ (R04440, EC 1.1.1.86). Catalysed by ketol-acid reductoisomerase: CKA38_08730.
Alternative to steps 2-3: (S)-2-Acetolactate => (R)-2,3-Dihydroxy-3-methylbutanoate. (R)-2,3-Dihydroxy-3-methylbutanoate + NADP+ <=> (S)-2-Acetolactate + NADPH + H+ (R04439, EC 1.1.1.86). Catalysed by ketol-acid reductoisomerase: CKA38_08730.
4) (R)-2,3-Dihydroxy-3-methylbutanoate <=> 3-Methyl-2-oxobutanoic acid. (R)-2,3-Dihydroxy-3-methylbutanoate <=> 3-Methyl-2-oxobutanoic acid + H2O (R04441, EC 4.2.1.9). Catalysed by dihydroxy-acid dehydratase: CKA38_03475, CKA38_10965.
5) 3-Methyl-2-oxobutanoic acid <=> L-Valine. L-Valine + 2-Oxoglutarate <=> 3-Methyl-2-oxobutanoic acid + L-Glutamate (R01214, EC 2.6.1.42). Catalysed by branched-chain amino acid aminotransferase: ilvE (CKA38_07410).
6) New starting compound: 2-Oxobutanoate <=> (S)-2-Aceto-2-hydroxybutanoate. Pyruvate + 2-Oxobutanoate <=> (S)-2-Aceto-2-hydroxybutanoate + CO2 (R08648, EC 2.2.1.6). Catalysed by acetolactate synthase I/II/III large subunit: ilvB; acetolactate synthase I/III small subunit: CKA38_08725, ilvN.
7) (S)-2-Aceto-2-hydroxybutanoate <=> (R)-3-Hydroxy-3-methyl-2-oxopentanoate (R05069, EC 1.1.1.86). Catalysed by ketol-acid reductoisomerase: CKA38_08730.
8) (R)-3-Hydroxy-3-methyl-2-oxopentanoate <=> (R)-2,3-Dihydroxy-3-methylpentanoate. (R)-2,3-Dihydroxy-3-methylpentanoate + NADP+ <=> (R)-3-Hydroxy-3-methyl-2-oxopentanoate + NADPH + H+ (R05068, EC 1.1.1.86). Catalysed by ketol-acid reductoisomerase: CKA38_08730.
9) (R)-2,3-Dihydroxy-3-methylpentanoate <=> (S)-3-Methyl-2-oxopentanoic acid. (R)-2,3-Dihydroxy-3-methylpentanoate <=> (S)-3-Methyl-2-oxopentanoic acid + H2O (R05070, EC 4.2.1.9). Catalysed by dihydroxy-acid dehydratase: CKA38_03475, CKA38_10965.
10) (S)-3-Methyl-2-oxopentanoic acid <=> L-Isoleucine. L-Isoleucine + 2-Oxoglutarate <=> (S)-3-Methyl-2-oxopentanoic acid + L-Glutamate (R02199, EC 2.6.1.42). Catalysed by branched-chain amino acid aminotransferase: ilvE.

[Reaction sequence 2]
1) L-Glutamate <=> L-Glutamyl-tRNA(Glu). tRNA(Glu) + L-Glutamate + ATP <=> L-Glutamyl-tRNA(Glu) + Diphosphate + AMP (R05578, EC 6.1.1.17). Catalysed by glutamyl-tRNA synthetase: CKA38_04120, CKA38_07230.
2) L-Glutamyl-tRNA(Glu) <=> (S)-4-Amino-5-oxopentanoate. L-Glutamyl-tRNA(Glu) + NADPH + H+ <=> (S)-4-Amino-5-oxopentanoate + tRNA(Glu) + NADP+ (R04109, EC 1.2.1.70). Catalysed by glutamyl-tRNA reductase: CKA38_00985.
3) (S)-4-Amino-5-oxopentanoate <=> 5-Aminolevulinate. 5-Aminolevulinate <=> (S)-4-Amino-5-oxopentanoate (R02272, EC 5.4.3.8). Catalysed by glutamate-1-semialdehyde 2,1-aminomutase: hemL (CKA38_08630).
4) 5-Aminolevulinate <=> Porphobilinogen. 2 5-Aminolevulinate <=> Porphobilinogen + 2 H2O (R00036, EC 4.2.1.24). Catalysed by porphobilinogen synthase: CKA38_11730.
5) Porphobilinogen <=> Hydroxymethylbilane. 4 Porphobilinogen + H2O <=> Hydroxymethylbilane + 4 Ammonia (R00084, EC 2.5.1.61). Catalysed by hydroxymethylbilane synthase: CKA38_10300.
6) Hydroxymethylbilane <=> Uroporphyrinogen III. Hydroxymethylbilane <=> Uroporphyrinogen III + H2O (R03165, EC 4.2.1.75). Catalysed by uroporphyrinogen III methyltransferase / synthase: CKA38_09255.
7) Uroporphyrinogen III <=> Coproporphyrinogen III. Uroporphyrinogen III <=> Coproporphyrinogen III + 4 CO2 (R03197, EC 4.1.1.37). Catalysed by uroporphyrinogen decarboxylase: CKA38_04595, CKA38_06580.
8) Coproporphyrinogen III <=> Protoporphyrinogen IX. Coproporphyrinogen III + 2 S-Adenosyl-L-methionine <=> Protoporphyrinogen IX + 2 CO2 + 2 L-Methionine + 2 5'-Deoxyadenosine (R06895, EC 1.3.98.3). Catalysed by oxygen-independent coproporphyrinogen III oxidase: hemN (CKA38_14755).
9) Protoporphyrinogen IX <=> Protoporphyrin. Protoporphyrinogen IX + 3 Oxygen <=> Protoporphyrin + 3 Hydrogen peroxide (R03222, EC 1.3.3.4). Catalysed by protoporphyrinogen/coproporphyrinogen III oxidase: hemG (CKA38_01455).
10) Protoporphyrin <=> Heme. Protoporphyrin + Fe2+ <=> Heme + 2 H+ (R00310, EC 4.98.1.1). Catalysed by protoporphyrin/coproporphyrin ferrochelatase: CKA38_09395.

[Reaction sequence 3]
1) L-Aspartate <=> 4-Phospho-L-aspartate. ATP + L-Aspartate <=> ADP + 4-Phospho-L-aspartate (R00480, EC 2.7.2.4). Catalysed by aspartate kinase: CKA38_01925.
2) 4-Phospho-L-aspartate <=> L-Aspartate 4-semialdehyde. L-Aspartate 4-semialdehyde + Orthophosphate + NADP+ <=> 4-Phospho-L-aspartate + NADPH + H+ (R02291, EC 1.2.1.11). Catalysed by aspartate-semialdehyde dehydrogenase: CKA38_11370.
3) L-Aspartate 4-semialdehyde <=> L-Homoserine. L-Homoserine + NAD+ <=> L-Aspartate 4-semialdehyde + NADH + H+ (R01773, EC 1.1.1.3). Catalysed by homoserine dehydrogenase: CKA38_12225. Alternatively: L-Homoserine + NADP+ <=> L-Aspartate 4-semialdehyde + NADPH + H+ (R01775, EC 1.1.1.3). Catalysed by homoserine dehydrogenase: CKA38_12225.
4) L-Homoserine <=> O-Phospho-L-homoserine. ATP + L-Homoserine <=> ADP + O-Phospho-L-homoserine (R01771, EC 2.7.1.39). Catalysed by phosphoserine / homoserine phosphotransferase: CKA38_04570.
5) O-Phospho-L-homoserine <=> L-Threonine. O-Phospho-L-homoserine + H2O <=> L-Threonine + Orthophosphate (R01466, EC 4.2.3.1). Catalysed by threonine synthase: CKA38_01915.

[Reaction sequence 4]
1) L-Valine <=> 3-Methyl-2-oxobutanoic acid. Reaction R01214 (ilvE), as in step 5 of reaction sequence 1.
2) 3-Methyl-2-oxobutanoic acid <=> 2-Dehydropantoate. 5,10-Methylenetetrahydrofolate + 3-Methyl-2-oxobutanoic acid + H2O <=> Tetrahydrofolate + 2-Dehydropantoate (R01226, EC 2.1.2.11). Catalysed by 3-methyl-2-oxobutanoate hydroxymethyltransferase: panB (CKA38_03085).
3) 2-Dehydropantoate <=> (R)-Pantoate. (R)-Pantoate + NADP+ <=> 2-Dehydropantoate + NADPH + H+ (R02472, EC 1.1.1.169). Catalysed by 2-dehydropantoate 2-reductase: CKA38_10375.
4) New starting compound: L-Aspartate <=> beta-Alanine. L-Aspartate <=> beta-Alanine + CO2 (R00489, EC 4.1.1.11). Catalysed by aspartate 1-decarboxylase: CKA38_14920.
5) (R)-Pantoate + beta-Alanine <=> Pantothenate. ATP + (R)-Pantoate + beta-Alanine <=> AMP + Diphosphate + Pantothenate (R02473, EC 6.3.2.1). Catalysed by pantoate--beta-alanine ligase: CKA38_03405.

[Reaction sequence 5]
1) 3-Methyl-2-oxobutanoic acid + Acetyl-CoA <=> alpha-Isopropylmalate. alpha-Isopropylmalate + CoA <=> Acetyl-CoA + 3-Methyl-2-oxobutanoic acid + H2O (R01213, EC 2.3.3.13). Catalysed by 2-isopropylmalate synthase: CKA38_01910, leuA (CKA38_10235).
2) alpha-Isopropylmalate <=> (2R,3S)-3-Isopropylmalate. alpha-Isopropylmalate <=> 2-Isopropylmaleate + H2O (R03968, EC 4.2.1.33). Catalysed by 3-isopropylmalate/(R)-2-methylmalate dehydratase large subunit: leuC (CKA38_00840); 3-isopropylmalate/(R)-2-methylmalate dehydratase small subunit: leuD (CKA38_00845). Then: (2R,3S)-3-Isopropylmalate <=> 2-Isopropylmaleate + H2O (R04001, EC 4.2.1.33). Catalysed by 3-isopropylmalate/(R)-2-methylmalate dehydratase large subunit: leuC; 3-isopropylmalate/(R)-2-methylmalate dehydratase small subunit: leuD.
3) (2R,3S)-3-Isopropylmalate => 4-Methyl-2-oxopentanoate. (2R,3S)-3-Isopropylmalate + NAD+ <=> (2S)-2-Isopropyl-3-oxosuccinate + NADH + H+ (R04426, EC 1.1.1.85). Catalysed by 3-isopropylmalate dehydrogenase: leuB (CKA38_03835). Then: 4-Methyl-2-oxopentanoate + CO2 <=> (2S)-2-Isopropyl-3-oxosuccinate (R01652). Non-enzymatic.

[Reaction sequence 6]
1) L-Serine <=> O-Acetyl-L-serine. L-Serine + Acetyl-CoA <=> O-Acetyl-L-serine + CoA (R00586, EC 2.3.1.30). Catalysed by serine O-acetyltransferase: CKA38_09030.
2) O-Acetyl-L-serine + Hydrogen sulfide <=> L-Cysteine. O-Acetyl-L-serine + Hydrogen sulfide <=> L-Cysteine + Acetate (R00897, EC 2.5.1.47). Catalysed by cysteine synthase: cysK (CKA38_00110), cysK (CKA38_13640).

[Reaction sequence 7 (genes listed for only part of it)]
1) 5-Phospho-alpha-D-ribose 1-diphosphate <=> 1-(5-Phospho-D-ribosyl)-ATP. 1-(5-Phospho-D-ribosyl)-ATP + Diphosphate <=> ATP + 5-Phospho-alpha-D-ribose 1-diphosphate (R01071, EC 2.4.2.17). Catalysed by ATP phosphoribosyltransferase: CKA38_13375.
2) 1-(5-Phospho-D-ribosyl)-ATP <=> Phosphoribosyl-AMP. Reaction R04035. No gene is listed for this step.
3) Phosphoribosyl-AMP <=> 5-(5-Phospho-D-ribosylaminoformimino)-1-(5-phosphoribosyl)-imidazole-4-carboxamide. Phosphoribosyl-AMP + H2O <=> 5-(5-Phospho-D-ribosylaminoformimino)-1-(5-phosphoribosyl)-imidazole-4-carboxamide (R04037, EC 3.5.4.19). Catalysed by phosphoribosyl-AMP cyclohydrolase: CKA38_11225.
4) 5-(5-Phospho-D-ribosylaminoformimino)-1-(5-phosphoribosyl)-imidazole-4-carboxamide <=> N-(5'-Phospho-D-1'-ribulosylformimino)-5-amino-1-(5''-phospho-D-ribosyl)-4-imidazolecarboxamide (R04640, EC 5.3.1.16). Catalysed by phosphoribosylformimino-5-aminoimidazole carboxamide ribotide isomerase: hisA (CKA38_04690).
5) N-(5'-Phospho-D-1'-ribulosylformimino)-5-amino-1-(5''-phospho-D-ribosyl)-4-imidazolecarboxamide <=> D-erythro-1-(Imidazol-4-yl)glycerol 3-phosphate. N-(5'-Phospho-D-1'-ribulosylformimino)-5-amino-1-(5''-phospho-D-ribosyl)-4-imidazolecarboxamide + L-Glutamine <=> D-erythro-1-(Imidazol-4-yl)glycerol 3-phosphate + 1-(5'-Phosphoribosyl)-5-amino-4-imidazolecarboxamide + L-Glutamate (R04558, EC 4.3.2.10). Catalysed by imidazole glycerol-phosphate synthase subunit HisF: CKA38_13220.
6) D-erythro-1-(Imidazol-4-yl)glycerol 3-phosphate <=> 3-(Imidazol-4-yl)-2-oxopropyl phosphate. D-erythro-1-(Imidazol-4-yl)glycerol 3-phosphate <=> 3-(Imidazol-4-yl)-2-oxopropyl phosphate + H2O (R03457, EC 4.2.1.19). Catalysed by imidazoleglycerol-phosphate dehydratase: CKA38_08620.
7) 3-(Imidazol-4-yl)-2-oxopropyl phosphate <=> L-Histidinol phosphate. L-Histidinol phosphate + 2-Oxoglutarate <=> 3-(Imidazol-4-yl)-2-oxopropyl phosphate + L-Glutamate (R03243, EC 2.6.1.9). Catalysed by histidinol-phosphate aminotransferase: CKA38_02085, hisC (CKA38_08625).
8) L-Histidinol phosphate <=> L-Histidinol. L-Histidinol phosphate + H2O <=> L-Histidinol + Orthophosphate (R03013, EC 3.1.3.15). Catalysed by histidinol-phosphatase: hisN (CKA38_03350).
9) L-Histidinol <=> L-Histidinal. L-Histidinol + NAD+ <=> L-Histidinal + NADH + H+ (R03012, EC 1.1.1.23). Catalysed by histidinol dehydrogenase: hisD (CKA38_10160).
10) L-Histidinal <=> L-Histidine. L-Histidinal + H2O + NAD+ <=> L-Histidine + NADH + H+ (R01163, EC 1.1.1.23). Catalysed by histidinol dehydrogenase: hisD.

[Reaction sequence 8 (genes listed for only part of it)]
1) GTP <=> 2,5-Diamino-6-(5-phospho-D-ribosylamino)pyrimidin-4(3H)-one. GTP + 4 H2O <=> Formate + 2,5-Diamino-6-(5-phospho-D-ribosylamino)pyrimidin-4(3H)-one + 2 Orthophosphate (R00425, EC 3.5.4.25). Catalysed by 3,4-dihydroxy 2-butanone 4-phosphate synthase / GTP cyclohydrolase II: ribB (CKA38_11380).
2) 2,5-Diamino-6-(5-phospho-D-ribosylamino)pyrimidin-4(3H)-one <=> 5-Amino-6-(5'-phosphoribosylamino)uracil. 2,5-Diamino-6-(5-phospho-D-ribosylamino)pyrimidin-4(3H)-one + H2O <=> 5-Amino-6-(5'-phosphoribosylamino)uracil + Ammonia (R03459, EC 3.5.4.26). Catalysed by diaminohydroxyphosphoribosylaminopyrimidine deaminase / 5-amino-6-(5-phosphoribosylamino)uracil reductase: ribD (CKA38_00120).
3) 5-Amino-6-(5'-phosphoribosylamino)uracil <=> 5-Amino-6-(5'-phospho-D-ribitylamino)uracil. 5-Amino-6-(5'-phospho-D-ribitylamino)uracil + NADP+ <=> 5-Amino-6-(5'-phosphoribosylamino)uracil + NADPH + H+ (R03458, EC 1.1.1.193). Catalysed by diaminohydroxyphosphoribosylaminopyrimidine deaminase / 5-amino-6-(5-phosphoribosylamino)uracil reductase: ribD.
4) 5-Amino-6-(5'-phospho-D-ribitylamino)uracil <=> 5-Amino-6-(1-D-ribitylamino)uracil. Reaction R07280. No gene is listed for this step.
5) New starting compound: D-Ribulose 5-phosphate <=> L-3,4-Dihydroxybutan-2-one 4-phosphate. D-Ribulose 5-phosphate <=> L-3,4-Dihydroxybutan-2-one 4-phosphate + Formate (R07281, EC 4.1.99.12). Catalysed by 3,4-dihydroxy 2-butanone 4-phosphate synthase / GTP cyclohydrolase II: ribB.
6) 5-Amino-6-(1-D-ribitylamino)uracil + L-3,4-Dihydroxybutan-2-one 4-phosphate <=> 6,7-Dimethyl-8-(D-ribityl)lumazine. 5-Amino-6-(1-D-ribitylamino)uracil + L-3,4-Dihydroxybutan-2-one 4-phosphate <=> 6,7-Dimethyl-8-(D-ribityl)lumazine + 2 H2O + Orthophosphate (R04457, EC 2.5.1.78). Catalysed by 6,7-dimethyl-8-ribityllumazine synthase: CKA38_11320.
7) 6,7-Dimethyl-8-(D-ribityl)lumazine <=> Riboflavin. 2 6,7-Dimethyl-8-(D-ribityl)lumazine <=> Riboflavin + 5-Amino-6-(1-D-ribitylamino)uracil (R00066, EC 2.5.1.9). Catalysed by riboflavin synthase: CKA38_09195.
8) Riboflavin <=> FMN. ATP + Riboflavin <=> ADP + FMN (R00549, EC 2.7.1.26). Catalysed by riboflavin kinase / FMN adenylyltransferase: ribF (CKA38_08700).
9) FMN <=> FAD. ATP + FMN <=> Diphosphate + FAD (R00161, EC 2.7.7.2). Catalysed by riboflavin kinase / FMN adenylyltransferase: ribF.

[Reaction sequence 9 (genes listed for only part of it)]
1) Chorismate <=> Isochorismate (R01717, EC 5.4.4.2). Catalysed by menaquinone-specific isochorismate synthase: CKA38_10405.
2) Isochorismate <=> 2-Succinyl-5-enolpyruvyl-6-hydroxy-3-cyclohexene-1-carboxylate. Isochorismate + 2-Oxoglutarate <=> 2-Succinyl-5-enolpyruvyl-6-hydroxy-3-cyclohexene-1-carboxylate + CO2 (R08165, EC 2.2.1.9). Catalysed by 2-succinyl-5-enolpyruvyl-6-hydroxy-3-cyclohexene-1-carboxylate synthase: CKA38_10400.
3) 2-Succinyl-5-enolpyruvyl-6-hydroxy-3-cyclohexene-1-carboxylate <=> (1R,6R)-6-Hydroxy-2-succinylcyclohexa-2,4-diene-1-carboxylate. Reaction R08166. No gene is listed for this step.
4) (1R,6R)-6-Hydroxy-2-succinylcyclohexa-2,4-diene-1-carboxylate <=> 2-Succinylbenzoate. 2-Succinylbenzoate + H2O <=> (1R,6R)-6-Hydroxy-2-succinylcyclohexa-2,4-diene-1-carboxylate (R04031, EC 4.2.1.113). Catalysed by o-succinylbenzoate synthase: CKA38_14995.
5) 2-Succinylbenzoate <=> 2-Succinylbenzoyl-CoA. ATP + 2-Succinylbenzoate + CoA <=> AMP + Diphosphate + 2-Succinylbenzoyl-CoA (R04030, EC 6.2.1.26). Catalysed by o-succinylbenzoate---CoA ligase: CKA38_14990.
6) 2-Succinylbenzoyl-CoA <=> 1,4-Dihydroxy-2-naphthoyl-CoA. 2-Succinylbenzoyl-CoA <=> 1,4-Dihydroxy-2-naphthoyl-CoA + H2O (R07263, EC 4.1.3.36). Catalysed by naphthoate synthase: CKA38_02505.
7) 1,4-Dihydroxy-2-naphthoyl-CoA <=> 1,4-Dihydroxy-2-naphthoate. 1,4-Dihydroxy-2-naphthoyl-CoA + H2O <=> 1,4-Dihydroxy-2-naphthoate + CoA (R07262, EC 3.1.2.28). Catalysed by 1,4-dihydroxy-2-naphthoyl-CoA hydrolase: CKA38_02205.
8) 1,4-Dihydroxy-2-naphthoate + all-trans-Polyprenyl diphosphate <=> Demethylmenaquinol. all-trans-Polyprenyl diphosphate + 1,4-Dihydroxy-2-naphthoate <=> Demethylmenaquinol + Diphosphate + CO2 (R10757, EC 2.5.1.74). Catalysed by 1,4-dihydroxy-2-naphthoate polyprenyltransferase: CKA38_15065.
9) Demethylmenaquinol <=> Menaquinol. Demethylmenaquinol + S-Adenosyl-L-methionine <=> Menaquinol + S-Adenosyl-L-homocysteine (R09736, EC 2.1.1.163). Catalysed by demethylmenaquinone methyltransferase / 2-methoxy-6-polyprenyl-1,4-benzoquinol methylase: CKA38_07245.

[Reaction sequence 10 (genes listed for only part of it)]
1) L-Aspartate <=> 4-Phospho-L-aspartate. Reaction R00480 (CKA38_01925), as in step 1 of reaction sequence 3.
2) 4-Phospho-L-aspartate <=> L-Aspartate 4-semialdehyde. Reaction R02291 (CKA38_11370), as in step 2 of reaction sequence 3.
3) L-Aspartate 4-semialdehyde <=> (2S,4S)-4-Hydroxy-2,3,4,5-tetrahydrodipicolinate. L-Aspartate 4-semialdehyde + Pyruvate <=> (2S,4S)-4-Hydroxy-2,3,4,5-tetrahydrodipicolinate + H2O (R10147, EC 4.3.3.7). Catalysed by 4-hydroxy-tetrahydrodipicolinate synthase: CKA38_08565, CKA38_13260.
4) (2S,4S)-4-Hydroxy-2,3,4,5-tetrahydrodipicolinate <=> 2,3,4,5-Tetrahydrodipicolinate. 2,3,4,5-Tetrahydrodipicolinate + NAD+ + H2O <=> (2S,4S)-4-Hydroxy-2,3,4,5-tetrahydrodipicolinate + NADH + H+ (R04198, EC 1.17.1.8). Catalysed by 4-hydroxy-tetrahydrodipicolinate reductase: CKA38_13255. Alternatively: 2,3,4,5-Tetrahydrodipicolinate + NADP+ + H2O <=> (2S,4S)-4-Hydroxy-2,3,4,5-tetrahydrodipicolinate + NADPH + H+ (R04199, EC 1.17.1.8). Catalysed by 4-hydroxy-tetrahydrodipicolinate reductase: CKA38_13255.
5) 2,3,4,5-Tetrahydrodipicolinate <=> LL-2,6-Diaminoheptanedioate. Reaction R07613. No gene is listed for this step.
6) LL-2,6-Diaminoheptanedioate <=> meso-2,6-Diaminoheptanedioate. Reaction R02735. No gene is listed for this step.
7) meso-2,6-Diaminoheptanedioate <=> L-Lysine. meso-2,6-Diaminoheptanedioate <=> L-Lysine + CO2 (R00451, EC 4.1.1.20). Catalysed by diaminopimelate decarboxylase: lysA (CKA38_03080).

[Reaction sequence 11 (genes listed for only part of it)]
1) Phosphoenolpyruvate + D-Erythrose 4-phosphate <=> 2-Dehydro-3-deoxy-D-arabino-heptonate 7-phosphate. Phosphoenolpyruvate + D-Erythrose 4-phosphate + H2O <=> 2-Dehydro-3-deoxy-D-arabino-heptonate 7-phosphate + Orthophosphate (R01826, EC 2.5.1.54). Catalysed by 3-deoxy-7-phosphoheptulonate synthase: CKA38_00935, CKA38_01230; 3-deoxy-7-phosphoheptulonate synthase: CKA38_05880.
2) 2-Dehydro-3-deoxy-D-arabino-heptonate 7-phosphate <=> 3-Dehydroquinate. 2-Dehydro-3-deoxy-D-arabino-heptonate 7-phosphate <=> 3-Dehydroquinate + Orthophosphate (R03083, EC 4.2.3.4). Catalysed by 3-dehydroquinate synthase: aroB (CKA38_02895).
3) 3-Dehydroquinate <=> 3-Dehydroshikimate. 3-Dehydroquinate <=> 3-Dehydroshikimate + H2O (R03084, EC 4.2.1.10). Catalysed by 3-dehydroquinate dehydratase II: aroQ (CKA38_10220).
4) 3-Dehydroshikimate <=> Shikimate. Reaction R02413. No gene is listed for this step.
5) Shikimate <=> Shikimate 3-phosphate. ATP + Shikimate <=> ADP + Shikimate 3-phosphate (R02412, EC 2.7.1.71). Catalysed by shikimate kinase: CKA38_12285.
6) Shikimate 3-phosphate <=> 5-O-(1-Carboxyvinyl)-3-phosphoshikimate. Phosphoenolpyruvate + Shikimate 3-phosphate <=> Orthophosphate + 5-O-(1-Carboxyvinyl)-3-phosphoshikimate (R03460, EC 2.5.1.19). Catalysed by 3-phosphoshikimate 1-carboxyvinyltransferase: CKA38_01180.
7) 5-O-(1-Carboxyvinyl)-3-phosphoshikimate <=> Chorismate. 5-O-(1-Carboxyvinyl)-3-phosphoshikimate <=> Chorismate + Orthophosphate (R01714, EC 4.2.3.5). Catalysed by chorismate synthase: CKA38_09220.

[Reaction sequence 12 (genes listed for only part of it)]
1) D-Glyceraldehyde 3-phosphate + Pyruvate <=> 1-Deoxy-D-xylulose 5-phosphate. Reaction R05636. No gene is listed for this step.
2) 1-Deoxy-D-xylulose 5-phosphate <=> 2-C-Methyl-D-erythritol 4-phosphate. 2-C-Methyl-D-erythritol 4-phosphate + NADP+ <=> 1-Deoxy-D-xylulose 5-phosphate + NADPH + H+ (R05688, EC 1.1.1.267). Catalysed by 1-deoxy-D-xylulose-5-phosphate reductoisomerase: CKA38_09790.
3) 2-C-Methyl-D-erythritol 4-phosphate <=> 4-(Cytidine 5'-diphospho)-2-C-methyl-D-erythritol. Reaction R05633. No gene is listed for this step.
4) 4-(Cytidine 5'-diphospho)-2-C-methyl-D-erythritol <=> 2-Phospho-4-(cytidine 5'-diphospho)-2-C-methyl-D-erythritol. Reaction R05634. No gene is listed for this step.
5) 2-Phospho-4-(cytidine 5'-diphospho)-2-C-methyl-D-erythritol <=> 2-C-Methyl-D-erythritol 2,4-cyclodiphosphate. 2-Phospho-4-(cytidine 5'-diphospho)-2-C-methyl-D-erythritol <=> 2-C-Methyl-D-erythritol 2,4-cyclodiphosphate + CMP (R05637, EC 4.6.1.12). Catalysed by 2-C-methyl-D-erythritol 2,4-cyclodiphosphate synthase: CKA38_11455.
6) 2-C-Methyl-D-erythritol 2,4-cyclodiphosphate <=> 1-Hydroxy-2-methyl-2-butenyl 4-diphosphate. 2-C-Methyl-D-erythritol 2,4-cyclodiphosphate + 2 Reduced ferredoxin <=> 1-Hydroxy-2-methyl-2-butenyl 4-diphosphate + H2O + 2 Oxidized ferredoxin (R08689, EC 1.17.7.1). Catalysed by (E)-4-hydroxy-3-methylbut-2-enyl-diphosphate synthase: ispG (CKA38_11405). Alternatively: 1-Hydroxy-2-methyl-2-butenyl 4-diphosphate + H2O + Oxidized flavodoxin <=> 2-C-Methyl-D-erythritol 2,4-cyclodiphosphate + Reduced flavodoxin (R10859, EC 1.17.7.3). Catalysed by (E)-4-hydroxy-3-methylbut-2-enyl-diphosphate synthase: ispG.
7) 1-Hydroxy-2-methyl-2-butenyl 4-diphosphate <=> Isopentenyl diphosphate. 1-Hydroxy-2-methyl-2-butenyl 4-diphosphate + 2 Reduced ferredoxin + 2 H+ <=> Isopentenyl diphosphate + 2 Oxidized ferredoxin + H2O (R05884, EC 1.17.7.4). Catalysed by 4-hydroxy-3-methylbut-2-en-1-yl diphosphate reductase: ispH (CKA38_10355).
8) Isopentenyl diphosphate <=> Dimethylallyl diphosphate. Reaction R01123. No gene is listed for this step.

[Reaction sequence 13 (genes listed for only part of it)]
1) Ammonia <=> L-Glutamine. ATP + L-Glutamate + Ammonia <=> ADP + Orthophosphate + L-Glutamine (R00253, EC 6.3.1.2). Catalysed by glutamine synthetase: CKA38_09225.
2) L-Glutamine <=> Carbamoyl phosphate. 2 ATP + L-Glutamine + HCO3- + H2O <=> 2 ADP + Orthophosphate + L-Glutamate + Carbamoyl phosphate (R00575, EC 6.3.5.5). Catalysed by carbamoyl-phosphate synthase large subunit: CKA38_02145.
3) Carbamoyl phosphate <=> L-Citrulline. Carbamoyl phosphate + L-Ornithine <=> Orthophosphate + L-Citrulline (R01398, EC 2.1.3.3). Catalysed by ornithine carbamoyltransferase: argF (CKA38_14410).
4) L-Citrulline <=> N-(L-Arginino)succinate. ATP + L-Citrulline + L-Aspartate <=> AMP + Diphosphate + N-(L-Arginino)succinate (R01954, EC 6.3.4.5). Catalysed by argininosuccinate synthase: CKA38_14415.
5) N-(L-Arginino)succinate <=> L-Arginine. N-(L-Arginino)succinate <=> Fumarate + L-Arginine (R01086, EC 4.3.2.1). Catalysed by argininosuccinate lyase: argH (CKA38_04450).
6) L-Arginine <=> CO2 + Ammonia. Reaction R13308. No gene is listed for this step.

[Reaction sequence 14 (genes listed for only part of it)]
1) Acetyl-CoA + Oxaloacetate <=> Citrate. Citrate + CoA <=> Acetyl-CoA + H2O + Oxaloacetate (R00351, EC 2.3.3.1). Catalysed by citrate synthase: CKA38_01510.
2) Citrate <=> cis-Aconitate. Citrate <=> cis-Aconitate + H2O (R01325, EC 4.2.1.3). Catalysed by aconitate hydratase: acnA (CKA38_10280).
3) cis-Aconitate <=> Isocitrate. Isocitrate <=> cis-Aconitate + H2O (R01900, EC 4.2.1.3). Catalysed by aconitate hydratase: acnA.
4) Isocitrate <=> Glyoxylate. Reaction R00479. No gene is listed for this step.
5) Acetyl-CoA + Glyoxylate => (S)-Malate. Reaction R00472 or R00473 then R10612. No gene is listed for this step.
6) (S)-Malate <=> Oxaloacetate. (S)-Malate + NAD+ <=> Oxaloacetate + NADH + H+ (R00342, EC 1.1.1.37). Catalysed by malate dehydrogenase: CKA38_02015.

[Reaction sequence 15 (genes listed for only part of it)]
1) Dimethylallyl diphosphate + Isopentenyl diphosphate <=> Geranyl diphosphate. Dimethylallyl diphosphate + Isopentenyl diphosphate <=> Diphosphate + Geranyl diphosphate (R01658, EC 2.5.1.1). Catalysed by farnesyl diphosphate synthase: CKA38_13080.
2) Geranyl diphosphate + Isopentenyl diphosphate <=> trans,trans-Farnesyl diphosphate. Geranyl diphosphate + Isopentenyl diphosphate <=> Diphosphate + trans,trans-Farnesyl diphosphate (R02003, EC 2.5.1.10). Catalysed by farnesyl diphosphate synthase: CKA38_13080.
3) trans,trans-Farnesyl diphosphate + Isopentenyl diphosphate <=> Geranylgeranyl diphosphate. Reaction R02061. No gene is listed for this step.

[Further reactions]
2-Phosphoglycolate <=> Glycolate. 2-Phosphoglycolate + H2O <=> Glycolate + Orthophosphate (R01334, EC 3.1.3.18). Catalysed by phosphoglycolate phosphatase: CKA38_14710.
Glycolate + Oxygen <=> Glyoxylate + Hydrogen peroxide (R00475, EC 1.1.3.15). Catalysed by glycolate dehydrogenase FAD-linked subunit: CKA38_05130, CKA38_07090; glycolate dehydrogenase iron-sulfur subunit: CKA38_05125.
Glyoxylate + L-Glutamate <=> 2-Oxoglutarate + Glycine. Glycine + 2-Oxoglutarate <=> Glyoxylate + L-Glutamate (R00372, EC 2.6.1.-). Catalysed by 2-aminoadipate transaminase: CKA38_01315.
Glycine <=> L-Serine. 5,10-Methylenetetrahydrofolate + Glycine + H2O <=> Tetrahydrofolate + L-Serine (R00945, EC 2.1.2.1). Catalysed by glycine hydroxymethyltransferase: CKA38_11440.
Glycine <=> Ammonia. Glycine + Tetrahydrofolate + NAD+ <=> 5,10-Methylenetetrahydrofolate + Ammonia + CO2 + NADH + H+ (R01221, EC 1.4.1.27). Catalysed by glycine cleavage system P protein (glycine dehydrogenase): gcvP (CKA38_02380); dihydrolipoyl dehydrogenase: lpdA (CKA38_00155), lpdA (CKA38_07545); glycine cleavage system T protein (aminomethyltransferase): gcvT (CKA38_12410); glycine cleavage system H protein: gcvH (CKA38_12415).
2-Methoxy-6-all-trans-polyprenyl-1,4-benzoquinol <=> 5-Methoxy-2-methyl-3-(all-trans-polyprenyl)benzene-1,4-diol. S-Adenosyl-L-methionine + 2-Methoxy-6-all-trans-polyprenyl-1,4-benzoquinol <=> S-Adenosyl-L-homocysteine + 5-Methoxy-2-methyl-3-(all-trans-polyprenyl)benzene-1,4-diol (R09737, EC 2.1.1.201). Catalysed by demethylmenaquinone methyltransferase / 2-methoxy-6-polyprenyl-1,4-benzoquinol methylase: CKA38_07245.
D-Fructose 6-phosphate <=> D-Mannose 6-phosphate. D-Mannose 6-phosphate <=> D-Fructose 6-phosphate (R00772, EC 5.3.1.8). Catalysed by mannose-6-phosphate isomerase: CKA38_12320.
D-Mannose 1-phosphate <=> GDP-mannose. GTP + D-Mannose 1-phosphate <=> Diphosphate + GDP-mannose (R00885, EC 2.7.7.13). Catalysed by mannose-1-phosphate guanylyltransferase: CKA38_02600.
GDP-mannose <=> GDP-L-galactose (R00889, EC 5.1.3.18). Catalysed by GDP-D-mannose 3', 5'-epimerase: CKA38_01420.
Uroporphyrinogen III <=> Precorrin 2. 2 S-Adenosyl-L-methionine + Uroporphyrinogen III <=> 2 S-Adenosyl-L-homocysteine + Precorrin 2 (R03194, EC 2.1.1.107). Catalysed by uroporphyrinogen III methyltransferase / synthase: CKA38_09255.
Anthraniloyl-CoA <=> 2-Methylquinolin-4-ol. Anthraniloyl-CoA + 2 Malonyl-CoA <=> 2-Methylquinolin-4-ol + 3 CO2 + 3 CoA (R12049, EC 2.3.1.-). Catalysed by acyl carrier protein: CKA38_01835, CKA38_06280, CKA38_07505, CKA38_13780.
Indoleglycerol phosphate <=> Indole. Indoleglycerol phosphate <=> Indole + D-Glyceraldehyde 3-phosphate (R02340, EC 4.2.1.20). Catalysed by tryptophan synthase beta chain: trpB (CKA38_09305).
L-Methionine <=> S-Adenosyl-L-methionine. Orthophosphate + Diphosphate + S-Adenosyl-L-methionine <=> ATP + L-Methionine + H2O (R00177, EC 2.5.1.6). Catalysed by S-adenosylmethionine synthetase: CKA38_10090.
Phosphoenolpyruvate <=> 3-Phosphonopyruvate (R00661, EC 5.4.2.9). Catalysed by phosphoenolpyruvate phosphomutase / 2-hydroxyethylphosphonate cytidylyltransferase: aepX (CKA38_13745).
3-Phosphonopyruvate <=> Phosphonoacetaldehyde. 3-Phosphonopyruvate <=> Phosphonoacetaldehyde + CO2 (R04053, EC 4.1.1.82). Catalysed by phosphonopyruvate decarboxylase: aepY (CKA38_13740).
2-Hydroxyethylphosphonate <=> Cytidine 5'-{[hydroxy(2-hydroxyethyl)phosphonoyl]phosphate}. 2-Hydroxyethylphosphonate + CTP <=> Cytidine 5'-{[hydroxy(2-hydroxyethyl)phosphonoyl]phosphate} + Diphosphate (R12498, EC 2.7.7.104). Catalysed by phosphoenolpyruvate phosphomutase / 2-hydroxyethylphosphonate cytidylyltransferase: aepX.
D-Glucose 1-phosphate <=> ADP-glucose. ATP + D-Glucose 1-phosphate <=> Diphosphate + ADP-glucose (R00948, EC 2.7.7.27). Catalysed by glucose-1-phosphate adenylyltransferase: CKA38_11625.
N-(5-Phospho-D-ribosyl)anthranilate <=> 1-(2-Carboxyphenylamino)-1-deoxy-D-ribulose 5-phosphate (R03509, EC 5.3.1.24). Catalysed by phosphoribosylanthranilate isomerase: CKA38_08020.
Indoleglycerol phosphate <=> L-Tryptophan. L-Serine + Indoleglycerol phosphate <=> L-Tryptophan + D-Glyceraldehyde 3-phosphate + H2O (R02722, EC 4.2.1.20). Catalysed by tryptophan synthase beta chain: trpB.
Chorismate <=> Prephenate (R01715, EC 5.4.99.5). Catalysed by chorismate mutase / prephenate dehydratase: CKA38_04680.
Prephenate <=> Phenylpyruvate. Prephenate <=> Phenylpyruvate + H2O + CO2 (R01373, EC 4.2.1.51). Catalysed by chorismate mutase / prephenate dehydratase: CKA38_04680.

The pathway described above: Biosynthesis of secondary metabolites - Ereboglobus luteus
KEGG pathway elut01110
Class: Pathway map
